Pathway: Cell cycle - Caulobacter - Wolbachia endosymbiont of Ostrinia scapulalis
KEGG pathway wek04112
Organism: Wolbachia endosymbiont of Ostrinia scapulalis (Prokaryotes > Bacteria > Alphaproteobacteria > Wolbachia)
Genes are placed on KEGG's reference pathway by orthology. The organism may not use every step.
Class: Cellular Processes > Cell growth and death

Interactions and regulation (reference wiring, genes placed by orthology)
  Key: -> activation, -| inhibition, => induced expression, =| repressed expression, --- binding, -+- dissociation, ..> indirect effect, -/- lost interaction, ... state change.
  M1L26_001122 [pleC] -> M1L26_000740 [pleD] (phosphorylation)
  dnaA => M1L26_000491 [dnaB]

Genes
  lon (M1L26_000785): endopeptidase La [K01338; EC 3.4.21.53]
  clpP (M1L26_000783): ATP-dependent Clp endopeptidase proteolytic subunit ClpP [K01358; EC 3.4.21.92]
  dnaA (M1L26_000687): chromosomal replication initiator protein DnaA [K02313]
  M1L26_000491: replicative DNA helicase [K02314; EC 5.6.2.3]
  M1L26_000740: PleD family two-component system response regulator [K02488; EC 2.7.7.65]
  M1L26_000068: UDP-N-acetylglucosamine--N-acetylmuramyl-(pentapeptide) pyrophosphoryl-undecaprenol N-acetylglucosamine transferase [K02563; EC 2.4.1.227]
  ftsZ (M1L26_000790): cell division protein FtsZ [K03531]
  clpX (M1L26_000784): ATP-dependent Clp protease ATP-binding subunit ClpX [K03544]
  M1L26_000719: FtsQ-type POTRA domain-containing protein [K03589]
  ftsA (M1L26_000091): cell division protein FtsA [K03590]
  M1L26_001122: HAMP domain-containing histidine kinase [K07716; EC 2.7.13.3]
  rseP (M1L26_000161): RIP metalloprotease RseP [K11749; EC 3.4.24.-]
